Propanoate metabolism in Bacillus thuringiensis serovar pakistani str T13001
Subsystem of AGORA2 Bacillus thuringiensis serovar pakistani str T13001, a genome-scale metabolic model of Bacillus thuringiensis serovar pakistani str T13001, version 2.01. It holds 9 reactions and 16 genes.

- Acetoacetate + ATP + CoA => Acetoacetyl-CoA + AMP + Diphosphate in the cytosol. Acetoacetyl Coenzyme A:Acetate Coa-Transferase (EC 6.2.1.16), encoded by (BTHUR0005_RS15885 or BTHUR0005_RS13935 or BTHUR0005_RS05290 or BTHUR0005_RS04490 or BTHUR0005_RS21745 or BTHUR0005_RS16810 or BTHUR0005_RS12655) and BTHUR0005_RS11825. Rhea 16120; KEGG R01357; MetaNetX MNXR95136.
- 2-Oxobutanoate + CoA => Formate + Propanoyl-CoA in the cytosol. 2-Oxobutanoate formate lyase (EC 2.3.1.54), encoded by BTHUR0005_RS02420. MetaNetX MNXR3938.
- H2O + Oxaloacetate + Propanoyl-CoA => 2-methylcitrate(3-) + CoA + H+ in the cytosol. 2-Methylcitrate Synthase (EC 2.3.3.5), encoded by BTHUR0005_RS10945. Rhea 23783; KEGG R00931; MetaNetX MNXR101417.
- 2-methylcitrate(3-) => (Z)-but-2-ene-1,2,3-tricarboxylate + H2O in the cytosol. 2-methylcitrate dehydratase (EC 4.2.1.79), encoded by BTHUR0005_RS10950. MetaNetX MNXR33677.
- (Z)-but-2-ene-1,2,3-tricarboxylate + H2O <=> (2S,3R)-3-hydroxybutane-1,2,3-tricarboxylate in the cytosol. 2-Methylisocitrate Dehydratase (EC 4.2.1.99), encoded by BTHUR0005_RS16750. MetaNetX MNXR3548.
- (2S,3R)-3-hydroxybutane-1,2,3-tricarboxylate <=> Pyruvate + Succinate in the cytosol. methylisocitrate lyase (EC 4.1.3.30), encoded by BTHUR0005_RS10955. MetaNetX MNXR3442.
- phosphate + Propanoyl-CoA => CoA + Propanoyl phosphate in the cytosol. Phosphate acetyltransferase (EC 2.3.1.8), encoded by BTHUR0005_RS25980. MetaNetX MNXR4501.
- ADP + Propanoyl phosphate <=> ATP + Propionate in the cytosol. Propionate kinase (EC 2.7.2.1), encoded by BTHUR0005_RS22255. MetaNetX MNXR4375.
- ATP + CoA + Propionate => ADP + phosphate + Propanoyl-CoA in the cytosol. Acetate Coenzyme A Ligase (ADP-Forming) (EC 6.2.1.13), encoded by unknown gene and BTHUR0005_RS22390. MetaNetX MNXR95221.